A KEGG organism pathway
Organism: Streptococcus pneumoniae ATCC 700669 (serotype 23F ST81 lineage) (Prokaryotes > Bacteria > Bacilli > Streptococcus)
Projected from a reference pathway through KEGG orthologs, so not all of it need apply to this organism.

[Genes]
  trcF (SPN23F00060): putative putative transcription-repair coupling factor [K03723; EC 5.6.2.4]
  uvrA (SPN23F01820): UvrABC system protein A (UvrA protein) [K03701]
  uvrB (SPN23F11340): UvrABC system protein B (UvrB protein) [K03702]
  uvrC (SPN23F05570): UvrABC DNA repair system protein C [K03703]
  pcrA (SPN23F10080): putative ATP-dependent DNA helicase [K03657; EC 5.6.2.4]
  SPN23F12470: putative DNA helicase II, UvrD [K03657; EC 5.6.2.4]
  polA (SPN23F00490): DNA polymerase I [K02335; EC 2.7.7.7]
  lig (SPN23F10380): DNA ligase [K01972; EC 6.5.1.2]

Name of this pathway: Nucleotide excision repair - Streptococcus pneumoniae ATCC 700669 (serotype 23F ST81 lineage)
KEGG pathway sne03420
Class: Genetic Information Processing > Replication and repair
